pair1_20-130GAP (csiro/PLUM): ATP-driven transport
Organism: Pseudomonas aeruginosa PAO1
6 reactions and 22 genes.
The model file names no subsystems; reactions are grouped by the subsystem or pathway that their identifiers have in BiGG, VMH, KEGG or MetaCyc, so a group may be only a fragment of its pathway.

1. L-arginine transport via ABC system, EC 3.6.3.21
   L-Arginine [extracellular] + ATP [cytosol] + H2O [cytosol] => ADP [cytosol] + L-Arginine [cytosol] + H+ [cytosol] + Phosphate [cytosol]
   Genes: (aotJ [PA0888] and aotM [PA0890] and aotP [PA0892] and aotQ [PA0889]) or (PA1256 and PA1257 and PA1258 and PA1260) or (PA5152 and PA5153 and PA5154 and PA5155)

2. L-asparagine transport via ABC system
   L-Asparagine [extracellular] + ATP [cytosol] + H2O [cytosol] => ADP [cytosol] + L-Asparagine [cytosol] + H+ [cytosol] + Phosphate [cytosol]
   Genes: PA3858

3. L-lysine transport via ABC system, EC 3.6.3.21
   ATP [cytosol] + H2O [cytosol] + L-Lysine [extracellular] => ADP [cytosol] + H+ [cytosol] + L-Lysine [cytosol] + Phosphate [cytosol]
   Genes: (PA1256 and PA1257 and PA1258 and PA1260) or ((PA1256 or PA5074) and PA1260 and PA1257 and PA1258)

4. nitrate transport via ABC system
   ATP [cytosol] + H2O [cytosol] + Nitrate [extracellular] => ADP [cytosol] + H+ [cytosol] + Nitrate [cytosol] + Phosphate [cytosol]
   Genes: PA2328 and PA2327 and PA2329

5. L-Serine transport via ABC system
   ATP [cytosol] + H2O [cytosol] + L-Serine [extracellular] => ADP [cytosol] + H+ [cytosol] + Phosphate [cytosol] + L-Serine [cytosol]

6. L-threonine transport via ABC system
   ATP [cytosol] + H2O [cytosol] + L-Threonine [extracellular] => ADP [cytosol] + H+ [cytosol] + Phosphate [cytosol] + L-Threonine [cytosol]
   Genes: braC [PA1074] and braD [PA1073] and braE [PA1072] and braF [PA1071] and braG [PA1070]

Genes: aotJ, aotM, aotP, aotQ, PA1256, PA1257, PA1258, PA1260, PA5152, PA5153, PA5154, PA5155, PA3858, PA5074, PA2328, PA2327, PA2329, braC, braD, braE, braF, braG